ecModel (SysBioChalmers/EnzymeConstrained_humanModels): Isolated (part 1 of 2)
Organism: Homo sapiens
354 reactions and 348 genes.

1. HMR_9489, EC 3.1.3.17
   [phosphorylase A] + 4 H2O => 2 [phosphorylase B] + 4 Pi  (cytosol)

2. (arm) (arm_HMR_9488)
   2 [phosphorylase B] + 4 ATP => pmet_HMR_9488  (cytosol)
   Genes: PHKA2 or PHKA1 or PHKB or PHKG2 or CALM1

3. (No1) (HMR_9488No1)
   pmet_HMR_9488 [cytosol] + 1.1455e-05 prot_P46019 [extracellular] => [phosphorylase A] [cytosol] + 4 ADP [cytosol]
   Genes: PHKA2

4. (No2) (HMR_9488No2)
   pmet_HMR_9488 [cytosol] + 1.1455e-05 prot_P46020 [extracellular] => [phosphorylase A] [cytosol] + 4 ADP [cytosol]
   Genes: PHKA1

5. (No3) (HMR_9488No3)
   pmet_HMR_9488 [cytosol] + 1.1455e-05 prot_Q93100 [extracellular] => [phosphorylase A] [cytosol] + 4 ADP [cytosol]
   Genes: PHKB

6. (No4) (HMR_9488No4)
   pmet_HMR_9488 [cytosol] + 1.1455e-05 prot_P15735 [extracellular] => [phosphorylase A] [cytosol] + 4 ADP [cytosol]
   Genes: PHKG2

7. (No5) (HMR_9488No5)
   pmet_HMR_9488 [cytosol] + 1.1455e-05 prot_P0DP23 [extracellular] => [phosphorylase A] [cytosol] + 4 ADP [cytosol]
   Genes: CALM1

8. HMR_9494, EC 3.1.3.53
   [myosin light chain]-phosphate + H2O => m00190c + Pi  (cytosol)

9. (arm) (arm_HMR_9493)
   m00190c + ATP => pmet_HMR_9493  (cytosol)
   Genes: MYLK or OBSL1

10. (No1) (HMR_9493No1)
   pmet_HMR_9493 [cytosol] + 5.3729e-05 prot_Q15746 [extracellular] => [myosin light chain]-phosphate [cytosol] + ADP [cytosol]
   Genes: MYLK

11. (No2) (HMR_9493No2)
   pmet_HMR_9493 [cytosol] + 5.3729e-05 prot_O75147 [extracellular] => [myosin light chain]-phosphate [cytosol] + ADP [cytosol]
   Genes: OBSL1

12. (arm) (arm_HMR_9516)
   [pyruvate dehydrogenase (acetyl transferring)]-phosphate + H2O => pmet_HMR_9516  (cytosol)
   Genes: PDP1 or PDP2

13. (No1) (HMR_9516No1)
   pmet_HMR_9516 [cytosol] + 4.8309e-05 prot_Q9P0J1 [extracellular] => [pyruvate dehydrogenase (acetyl transferring)] [cytosol] + Pi [cytosol]
   Genes: PDP1

14. (arm) (arm_HMR_9517)
   [pyruvate dehydrogenase (acetyl transferring)] + ATP => pmet_HMR_9517  (cytosol)
   Genes: PDK2 or PDK3 or PDK1

15. (No1) (HMR_9517No1)
   pmet_HMR_9517 [cytosol] + 8.8183e-05 prot_Q15119 [extracellular] => [pyruvate dehydrogenase (acetyl transferring)]-phosphate [cytosol] + ADP [cytosol]
   Genes: PDK2

16. (No2) (HMR_9517No2)
   pmet_HMR_9517 [cytosol] + 8.8183e-05 prot_Q15120 [extracellular] => [pyruvate dehydrogenase (acetyl transferring)]-phosphate [cytosol] + ADP [cytosol]
   Genes: PDK3

17. (No3) (HMR_9517No3)
   pmet_HMR_9517 [cytosol] + 8.8183e-05 prot_Q15118 [extracellular] => [pyruvate dehydrogenase (acetyl transferring)]-phosphate [cytosol] + ADP [cytosol]
   Genes: PDK1

18. (No2) (HMR_9516No2)
   pmet_HMR_9516 [cytosol] + 4.8309e-05 prot_Q9P2J9 [extracellular] => [pyruvate dehydrogenase (acetyl transferring)] [cytosol] + Pi [cytosol]
   Genes: PDP2

19. (arm) (arm_HMR_9577)
   [protein] + ATP => pmet_HMR_9577  (cytosol)
   Genes: MAP3K9 or CDKL3 or MARK4 or CDKL5 or CDK11A or DYRK4 or MAP4K3 or MAP4K5 or CLK1 or VRK2 or MAP2K3 or TRIO or MAPK9 or EIF2AK2 or RIOK2 or CDK17 or WNK1 or HIPK2 or PKN2 or MAP2K4 or SLK or CDK13 or PRKCZ or ROCK1 or MAST4 or MAPK6 or TESK2 or CSNK2A2 or MAP4K4 or PRKACA or SPEG or MARK2 or STK10 or MAP3K13 or NUAK1 or MARK3 or MAP2K7 or ARAF or MKNK1 or MOK or STK17B or MAP3K4 or MAST2 or EIF2AK1 or NLK or AURKA or MAPKAPK5 or MAP3K20 or TRPM7 or MAP3K1 or SRPK1 or CDC7 or MAST3 or MKNK2 or MAPK1 or CDKL1 or VRK1 or SGK2 or STK4 or CSNK2A1 or RIOK3 or PIM2 or CDK16 or STK24 or MAPK3 or SGK3 or RIPK2 or IKBKB or STK3 or DMPK or VRK3 or DYRK1B or AKT2 or PRKD2 or MAST1 or CDK6 or PRKAG2 or LIMK1 or TGFBR1 or TESK1 or MAPK8 or BMPR1A or MAP3K8 or RPS6KB1 or PRKAR1A or MAP2K6 or HIPK3 or CAMKK2 or MAPK14 or STK38 or CILK1 or PRP4K or TTK or CERT1 or CLK4 or CSNK1A1 or PRKAR2A or MAPKAPK3 or ACVR2B or NEK4 or ACVR1 or STK16 or PASK or STK25 or PRKD3 or AAK1 or CDK18 or NEK2 or RPS6KA1 or STK11 or SGK1 or NEK6 or NEK9 or MASTL or ACVR2A or CIT or PKN1 or CDK2 or RIOK1 or GTF2F1 or STK35 or WNK4 or MAP2K2 or DYRK2 or PKMYT1 or EIF2AK4 or PRKCSH or STK33 or PAK4 or MAP3K10 or LATS1 or PRKAB2 or RAF1 or PRKAA1 or CDK8 or DSTYK or CSNK1G2 or CDK7 or IRAK2 or CAMK1 or ROCK2 or STK26 or TAOK3 or SRPK2 or MAP3K7 or CDK4 or ACVR1B or NEK3 or RPS6KC1 or CDK9 or PRPF4 or PIM1 or RIPK1 or NEK1 or MAP2K5 or BMP2K or TSSK4 or ULK3 or PDPK1 or MINK1 or CSNK1D or HUNK or AKT1 or PLK4 or MAP3K6 or PRKACB or IKBKE or DYRK3 or CDC42BPA or CAMK2D or PLK2 or TLK2 or CASK or TAF1 or CAMK2G or PAK1 or ATM or CHEK1 or TAOK2 or LATS2 or CSNK1G3 or NEK7 or UHMK1 or PRKCA or CDK19 or MAPK13 or BUB1B or SMG1 or DYRK1A or BRAF or PINK1 or PSKH1 or KALRN or PKN3 or TAOK1 or SIK3 or NEK8 or RPS6KA4 or PRKAA2 or TSSK3 or MAPKAPK2 or HIPK1 or STK36 or TGFBR2 or NUAK2 or PRKCI or SNRK or PRKCD or STK17A or CDK5 or FASTK or WNK2 or MELK or STK32C or ILK or WEE1 or MAPK7 or PLK1 or CDK12 or DAPK3 or ULK4 or MAP4K2 or PBK or MLKL or MAP2K1 or CSNK1G1 or BUB1 or MAP3K2 or SIK2 or CDK1 or PRKCE or CDC42BPG or EIF2AK3 or TP53RK or OXSR1 or MAP3K11 or PLK3 or ATR or RPS6KB2 or CLK2 or ULK1 or RPS6KA3 or ERN1 or GAK or AURKB or CLK3 or PAK2 or MAP3K15 or LMTK1 or LIMK2 or RIPK4 or TBK1 or CHEK2 or IRAK1 or CDK10 or BCR or MAPK12 or PRKAR1B or PIK3R4 or DAPK1 or IRAK4 or PIM3 or TLK1 or STK39 or CDC42BPB or MAP3K3 or BMPR2 or WHR1 or CSNK2B or STK38L or CHUK or CSNK1E or CDK11B or CDK3 or PRKDC

20. (No1) (HMR_9577No1)
   pmet_HMR_9577 [cytosol] + 0.0010684 prot_P80192 [extracellular] => ADP [cytosol] + phosphoprotein [cytosol]
   Genes: MAP3K9

21. (arm) (arm_HMR_9578)
   H2O + phosphoprotein => pmet_HMR_9578  (cytosol)
   Genes: PPP5C or PHLPP2 or CTDP1 or PPP2R2C or DUSP13B or DUSP12 or PHLPP1 or SSH1 or PPM1F or CDKN3 or PPM1A or PPP2CB or PPP2R1A or PPP3CB or DUSP3 or PTPMT1 or DUSP16 or EPM2A or DUSP22 or PPP2CA or PPM1G or PPP6C or PPP1R3C or DUSP1 or PPP3CC or RPAP2 or STYXL1 or DUSP9 or ILKAP or PPP2R1B or PPM1B or DUSP5 or PPP3CA or DUSP6 or SSH2 or DUSP10 or DUSP11 or CTDSP1 or CTDSPL or PPP4C or SSU72 or DUSP14 or DUSP19 or PPM1K or DUSP7 or PPM1M or UBLCP1 or DUSP18 or PPP2R3B or PPM1D or PPP1CA or SSH3 or CTDSP2 or PPP1R2 or DUSP8 or PPP1CC or DUSP28 or PPP1CB or PPP3R1 or PPP2R2A or PGAM5

22. (No1) (HMR_9578No1)
   pmet_HMR_9578 [cytosol] + 1.634e-06 prot_P53041 [extracellular] => [protein] [cytosol] + Pi [cytosol]
   Genes: PPP5C

23. (No2) (HMR_9578No2)
   pmet_HMR_9578 [cytosol] + 1.634e-06 prot_Q6ZVD8 [extracellular] => [protein] [cytosol] + Pi [cytosol]
   Genes: PHLPP2

24. (No3) (HMR_9578No3)
   pmet_HMR_9578 [cytosol] + 1.634e-06 prot_Q9Y5B0 [extracellular] => [protein] [cytosol] + Pi [cytosol]
   Genes: CTDP1

25. (No4) (HMR_9578No4)
   pmet_HMR_9578 [cytosol] + 2.8607e-07 prot_Q9Y2T4 [extracellular] => [protein] [cytosol] + Pi [cytosol]
   Genes: PPP2R2C

26. (No5) (HMR_9578No5)
   1.0767e-06 prot_Q6B8I1 [extracellular] + pmet_HMR_9578 [cytosol] => [protein] [cytosol] + Pi [cytosol]
   Genes: DUSP13B

27. (No6) (HMR_9578No6)
   1.0767e-06 prot_Q9UNI6 [extracellular] + pmet_HMR_9578 [cytosol] => [protein] [cytosol] + Pi [cytosol]
   Genes: DUSP12

28. (No7) (HMR_9578No7)
   pmet_HMR_9578 [cytosol] + 1.634e-06 prot_O60346 [extracellular] => [protein] [cytosol] + Pi [cytosol]
   Genes: PHLPP1

29. (No8) (HMR_9578No8)
   1.0767e-06 prot_Q8WYL5 [extracellular] + pmet_HMR_9578 [cytosol] => [protein] [cytosol] + Pi [cytosol]
   Genes: SSH1

30. (No9) (HMR_9578No9)
   pmet_HMR_9578 [cytosol] + 1.634e-06 prot_P49593 [extracellular] => [protein] [cytosol] + Pi [cytosol]
   Genes: PPM1F

31. (No10) (HMR_9578No10)
   1.0767e-06 prot_Q16667 [extracellular] + pmet_HMR_9578 [cytosol] => [protein] [cytosol] + Pi [cytosol]
   Genes: CDKN3

32. (No11) (HMR_9578No11)
   pmet_HMR_9578 [cytosol] + 1.634e-06 prot_P35813 [extracellular] => [protein] [cytosol] + Pi [cytosol]
   Genes: PPM1A

33. (No12) (HMR_9578No12)
   pmet_HMR_9578 [cytosol] + 1.634e-06 prot_P62714 [extracellular] => [protein] [cytosol] + Pi [cytosol]
   Genes: PPP2CB

34. (No13) (HMR_9578No13)
   pmet_HMR_9578 [cytosol] + 2.8607e-07 prot_P30153 [extracellular] => [protein] [cytosol] + Pi [cytosol]
   Genes: PPP2R1A

35. (No14) (HMR_9578No14)
   pmet_HMR_9578 [cytosol] + 1.634e-06 prot_P16298 [extracellular] => [protein] [cytosol] + Pi [cytosol]
   Genes: PPP3CB

36. (No15) (HMR_9578No15)
   1.0767e-06 prot_P51452 [extracellular] + pmet_HMR_9578 [cytosol] => [protein] [cytosol] + Pi [cytosol]
   Genes: DUSP3

37. (No16) (HMR_9578No16)
   1.0767e-06 prot_Q8WUK0 [extracellular] + pmet_HMR_9578 [cytosol] => [protein] [cytosol] + Pi [cytosol]
   Genes: PTPMT1

38. (No17) (HMR_9578No17)
   1.0767e-06 prot_Q9BY84 [extracellular] + pmet_HMR_9578 [cytosol] => [protein] [cytosol] + Pi [cytosol]
   Genes: DUSP16

39. (No18) (HMR_9578No18)
   2.8607e-07 prot_O95278 [extracellular] + pmet_HMR_9578 [cytosol] => [protein] [cytosol] + Pi [cytosol]
   Genes: EPM2A

40. (No19) (HMR_9578No19)
   1.0767e-06 prot_Q9NRW4 [extracellular] + pmet_HMR_9578 [cytosol] => [protein] [cytosol] + Pi [cytosol]
   Genes: DUSP22

41. (No20) (HMR_9578No20)
   pmet_HMR_9578 [cytosol] + 1.634e-06 prot_P67775 [extracellular] => [protein] [cytosol] + Pi [cytosol]
   Genes: PPP2CA

42. (No21) (HMR_9578No21)
   pmet_HMR_9578 [cytosol] + 1.634e-06 prot_O15355 [extracellular] => [protein] [cytosol] + Pi [cytosol]
   Genes: PPM1G

43. (No22) (HMR_9578No22)
   pmet_HMR_9578 [cytosol] + 1.634e-06 prot_O00743 [extracellular] => [protein] [cytosol] + Pi [cytosol]
   Genes: PPP6C

44. (No23) (HMR_9578No23)
   2.8607e-07 prot_Q9UQK1 [extracellular] + pmet_HMR_9578 [cytosol] => [protein] [cytosol] + Pi [cytosol]
   Genes: PPP1R3C

45. (No24) (HMR_9578No24)
   1.0767e-06 prot_P28562 [extracellular] + pmet_HMR_9578 [cytosol] => [protein] [cytosol] + Pi [cytosol]
   Genes: DUSP1

46. (No25) (HMR_9578No25)
   pmet_HMR_9578 [cytosol] + 1.634e-06 prot_P48454 [extracellular] => [protein] [cytosol] + Pi [cytosol]
   Genes: PPP3CC

47. (No26) (HMR_9578No26)
   pmet_HMR_9578 [cytosol] + 1.634e-06 prot_Q8IXW5 [extracellular] => [protein] [cytosol] + Pi [cytosol]
   Genes: RPAP2

48. (No27) (HMR_9578No27)
   2.8607e-07 prot_Q9Y6J8 [extracellular] + pmet_HMR_9578 [cytosol] => [protein] [cytosol] + Pi [cytosol]
   Genes: STYXL1

49. (No28) (HMR_9578No28)
   1.0767e-06 prot_Q99956 [extracellular] + pmet_HMR_9578 [cytosol] => [protein] [cytosol] + Pi [cytosol]
   Genes: DUSP9

50. (No29) (HMR_9578No29)
   pmet_HMR_9578 [cytosol] + 1.634e-06 prot_Q9H0C8 [extracellular] => [protein] [cytosol] + Pi [cytosol]
   Genes: ILKAP

51. (No30) (HMR_9578No30)
   pmet_HMR_9578 [cytosol] + 2.8607e-07 prot_P30154 [extracellular] => [protein] [cytosol] + Pi [cytosol]
   Genes: PPP2R1B

52. (No31) (HMR_9578No31)
   pmet_HMR_9578 [cytosol] + 1.634e-06 prot_O75688 [extracellular] => [protein] [cytosol] + Pi [cytosol]
   Genes: PPM1B

53. (No32) (HMR_9578No32)
   1.0767e-06 prot_Q16690 [extracellular] + pmet_HMR_9578 [cytosol] => [protein] [cytosol] + Pi [cytosol]
   Genes: DUSP5

54. (No33) (HMR_9578No33)
   pmet_HMR_9578 [cytosol] + 1.634e-06 prot_Q08209 [extracellular] => [protein] [cytosol] + Pi [cytosol]
   Genes: PPP3CA

55. (No34) (HMR_9578No34)
   1.0767e-06 prot_Q16828 [extracellular] + pmet_HMR_9578 [cytosol] => [protein] [cytosol] + Pi [cytosol]
   Genes: DUSP6

56. (No35) (HMR_9578No35)
   1.0767e-06 prot_Q76I76 [extracellular] + pmet_HMR_9578 [cytosol] => [protein] [cytosol] + Pi [cytosol]
   Genes: SSH2

57. (No36) (HMR_9578No36)
   1.0767e-06 prot_Q9Y6W6 [extracellular] + pmet_HMR_9578 [cytosol] => [protein] [cytosol] + Pi [cytosol]
   Genes: DUSP10

58. (No37) (HMR_9578No37)
   2.8607e-07 prot_O75319 [extracellular] + pmet_HMR_9578 [cytosol] => [protein] [cytosol] + Pi [cytosol]
   Genes: DUSP11

59. (No38) (HMR_9578No38)
   pmet_HMR_9578 [cytosol] + 1.634e-06 prot_Q9GZU7 [extracellular] => [protein] [cytosol] + Pi [cytosol]
   Genes: CTDSP1

60. (No39) (HMR_9578No39)
   pmet_HMR_9578 [cytosol] + 1.634e-06 prot_O15194 [extracellular] => [protein] [cytosol] + Pi [cytosol]
   Genes: CTDSPL

61. (No40) (HMR_9578No40)
   pmet_HMR_9578 [cytosol] + 1.634e-06 prot_P60510 [extracellular] => [protein] [cytosol] + Pi [cytosol]
   Genes: PPP4C

62. (No41) (HMR_9578No41)
   pmet_HMR_9578 [cytosol] + 1.634e-06 prot_Q9NP77 [extracellular] => [protein] [cytosol] + Pi [cytosol]
   Genes: SSU72

63. (No42) (HMR_9578No42)
   1.0767e-06 prot_Q8WTR2 [extracellular] + pmet_HMR_9578 [cytosol] => [protein] [cytosol] + Pi [cytosol]
   Genes: DUSP19

64. (No43) (HMR_9578No43)
   pmet_HMR_9578 [cytosol] + 1.634e-06 prot_Q8N3J5 [extracellular] => [protein] [cytosol] + Pi [cytosol]
   Genes: PPM1K

65. (No44) (HMR_9578No44)
   1.0767e-06 prot_Q16829 [extracellular] + pmet_HMR_9578 [cytosol] => [protein] [cytosol] + Pi [cytosol]
   Genes: DUSP7

66. (No45) (HMR_9578No45)
   pmet_HMR_9578 [cytosol] + 1.634e-06 prot_Q96MI6 [extracellular] => [protein] [cytosol] + Pi [cytosol]
   Genes: PPM1M

67. (No46) (HMR_9578No46)
   pmet_HMR_9578 [cytosol] + 1.634e-06 prot_Q8WVY7 [extracellular] => [protein] [cytosol] + Pi [cytosol]
   Genes: UBLCP1

68. (No47) (HMR_9578No47)
   1.0767e-06 prot_Q8NEJ0 [extracellular] + pmet_HMR_9578 [cytosol] => [protein] [cytosol] + Pi [cytosol]
   Genes: DUSP18

69. (No48) (HMR_9578No48)
   pmet_HMR_9578 [cytosol] + 2.8607e-07 prot_Q9Y5P8 [extracellular] => [protein] [cytosol] + Pi [cytosol]
   Genes: PPP2R3B

70. (No49) (HMR_9578No49)
   pmet_HMR_9578 [cytosol] + 1.634e-06 prot_O15297 [extracellular] => [protein] [cytosol] + Pi [cytosol]
   Genes: PPM1D

71. (No50) (HMR_9578No50)
   pmet_HMR_9578 [cytosol] + 1.634e-06 prot_P62136 [extracellular] => [protein] [cytosol] + Pi [cytosol]
   Genes: PPP1CA

72. (No2) (HMR_9577No2)
   pmet_HMR_9577 [cytosol] + 0.00099206 prot_Q8IVW4 [extracellular] => ADP [cytosol] + phosphoprotein [cytosol]
   Genes: CDKL3

73. (No3) (HMR_9577No3)
   pmet_HMR_9577 [cytosol] + 1.7361 prot_Q96L34 [extracellular] => ADP [cytosol] + phosphoprotein [cytosol]
   Genes: MARK4

74. (No4) (HMR_9577No4)
   pmet_HMR_9577 [cytosol] + 0.00099206 prot_O76039 [extracellular] => ADP [cytosol] + phosphoprotein [cytosol]
   Genes: CDKL5

75. (No5) (HMR_9577No5)
   pmet_HMR_9577 [cytosol] + 0.00099206 prot_Q9UQ88 [extracellular] => ADP [cytosol] + phosphoprotein [cytosol]
   Genes: CDK11A

76. (No6) (HMR_9577No6)
   5.291e-05 prot_Q9NR20 [extracellular] + pmet_HMR_9577 [cytosol] => ADP [cytosol] + phosphoprotein [cytosol]
   Genes: DYRK4

77. (No7) (HMR_9577No7)
   pmet_HMR_9577 [cytosol] + 1.7361 prot_Q8IVH8 [extracellular] => ADP [cytosol] + phosphoprotein [cytosol]
   Genes: MAP4K3

78. (No8) (HMR_9577No8)
   pmet_HMR_9577 [cytosol] + 1.7361 prot_Q9Y4K4 [extracellular] => ADP [cytosol] + phosphoprotein [cytosol]
   Genes: MAP4K5

79. (No9) (HMR_9577No9)
   5.291e-05 prot_P49759 [extracellular] + pmet_HMR_9577 [cytosol] => ADP [cytosol] + phosphoprotein [cytosol]
   Genes: CLK1

80. (No10) (HMR_9577No10)
   pmet_HMR_9577 [cytosol] + 1.7361 prot_Q86Y07 [extracellular] => ADP [cytosol] + phosphoprotein [cytosol]
   Genes: VRK2

81. (No11) (HMR_9577No11)
   0.003268 prot_P46734 [extracellular] + pmet_HMR_9577 [cytosol] => ADP [cytosol] + phosphoprotein [cytosol]
   Genes: MAP2K3

82. (No12) (HMR_9577No12)
   pmet_HMR_9577 [cytosol] + 1.7361 prot_O75962 [extracellular] => ADP [cytosol] + phosphoprotein [cytosol]
   Genes: TRIO

83. (No13) (HMR_9577No13)
   pmet_HMR_9577 [cytosol] + 0.00028345 prot_P45984 [extracellular] => ADP [cytosol] + phosphoprotein [cytosol]
   Genes: MAPK9

84. (No14) (HMR_9577No14)
   pmet_HMR_9577 [cytosol] + 5.0505e-06 prot_P19525 [extracellular] => ADP [cytosol] + phosphoprotein [cytosol]
   Genes: EIF2AK2

85. (No15) (HMR_9577No15)
   pmet_HMR_9577 [cytosol] + 1.7361 prot_Q9BVS4 [extracellular] => ADP [cytosol] + phosphoprotein [cytosol]
   Genes: RIOK2

86. (No16) (HMR_9577No16)
   pmet_HMR_9577 [cytosol] + 0.00099206 prot_Q00537 [extracellular] => ADP [cytosol] + phosphoprotein [cytosol]
   Genes: CDK17

87. (No17) (HMR_9577No17)
   pmet_HMR_9577 [cytosol] + 1.7361 prot_Q9H4A3 [extracellular] => ADP [cytosol] + phosphoprotein [cytosol]
   Genes: WNK1

88. (No18) (HMR_9577No18)
   pmet_HMR_9577 [cytosol] + 1.7361 prot_Q9H2X6 [extracellular] => ADP [cytosol] + phosphoprotein [cytosol]
   Genes: HIPK2

89. (No19) (HMR_9577No19)
   pmet_HMR_9577 [cytosol] + 2.8058e-05 prot_Q16513 [extracellular] => ADP [cytosol] + phosphoprotein [cytosol]
   Genes: PKN2

90. (No20) (HMR_9577No20)
   0.003268 prot_P45985 [extracellular] + pmet_HMR_9577 [cytosol] => ADP [cytosol] + phosphoprotein [cytosol]
   Genes: MAP2K4

91. (No21) (HMR_9577No21)
   pmet_HMR_9577 [cytosol] + 1.7361 prot_Q9H2G2 [extracellular] => ADP [cytosol] + phosphoprotein [cytosol]
   Genes: SLK

92. (No22) (HMR_9577No22)
   pmet_HMR_9577 [cytosol] + 0.00099206 prot_Q14004 [extracellular] => ADP [cytosol] + phosphoprotein [cytosol]
   Genes: CDK13

93. (No23) (HMR_9577No23)
   pmet_HMR_9577 [cytosol] + 2.8058e-05 prot_Q05513 [extracellular] => ADP [cytosol] + phosphoprotein [cytosol]
   Genes: PRKCZ

94. (No24) (HMR_9577No24)
   pmet_HMR_9577 [cytosol] + 1.7361 prot_Q13464 [extracellular] => ADP [cytosol] + phosphoprotein [cytosol]
   Genes: ROCK1

95. (No25) (HMR_9577No25)
   pmet_HMR_9577 [cytosol] + 1.7361 prot_O15021 [extracellular] => ADP [cytosol] + phosphoprotein [cytosol]
   Genes: MAST4

96. (No26) (HMR_9577No26)
   pmet_HMR_9577 [cytosol] + 0.00028345 prot_Q16659 [extracellular] => ADP [cytosol] + phosphoprotein [cytosol]
   Genes: MAPK6

97. (No27) (HMR_9577No27)
   5.291e-05 prot_Q96S53 [extracellular] + pmet_HMR_9577 [cytosol] => ADP [cytosol] + phosphoprotein [cytosol]
   Genes: TESK2

98. (No28) (HMR_9577No28)
   pmet_HMR_9577 [cytosol] + 1.7361 prot_P19784 [extracellular] => ADP [cytosol] + phosphoprotein [cytosol]
   Genes: CSNK2A2

99. (No29) (HMR_9577No29)
   pmet_HMR_9577 [cytosol] + 1.7361 prot_O95819 [extracellular] => ADP [cytosol] + phosphoprotein [cytosol]
   Genes: MAP4K4

100. (No30) (HMR_9577No30)
   pmet_HMR_9577 [cytosol] + 1.4172e-05 prot_P17612 [extracellular] => ADP [cytosol] + phosphoprotein [cytosol]
   Genes: PRKACA

101. (No31) (HMR_9577No31)
   pmet_HMR_9577 [cytosol] + 1.7361 prot_Q15772 [extracellular] => ADP [cytosol] + phosphoprotein [cytosol]
   Genes: SPEG

102. (No32) (HMR_9577No32)
   pmet_HMR_9577 [cytosol] + 1.7361 prot_Q7KZI7 [extracellular] => ADP [cytosol] + phosphoprotein [cytosol]
   Genes: MARK2

103. (No33) (HMR_9577No33)
   pmet_HMR_9577 [cytosol] + 1.7361 prot_O94804 [extracellular] => ADP [cytosol] + phosphoprotein [cytosol]
   Genes: STK10

104. (No34) (HMR_9577No34)
   pmet_HMR_9577 [cytosol] + 0.0010684 prot_O43283 [extracellular] => ADP [cytosol] + phosphoprotein [cytosol]
   Genes: MAP3K13

105. (No35) (HMR_9577No35)
   pmet_HMR_9577 [cytosol] + 1.7361 prot_O60285 [extracellular] => ADP [cytosol] + phosphoprotein [cytosol]
   Genes: NUAK1

106. (No36) (HMR_9577No36)
   pmet_HMR_9577 [cytosol] + 1.7361 prot_P27448 [extracellular] => ADP [cytosol] + phosphoprotein [cytosol]
   Genes: MARK3

107. (No37) (HMR_9577No37)
   0.003268 prot_O14733 [extracellular] + pmet_HMR_9577 [cytosol] => ADP [cytosol] + phosphoprotein [cytosol]
   Genes: MAP2K7

108. (No38) (HMR_9577No38)
   pmet_HMR_9577 [cytosol] + 1.7361 prot_P10398 [extracellular] => ADP [cytosol] + phosphoprotein [cytosol]
   Genes: ARAF

109. (No39) (HMR_9577No39)
   pmet_HMR_9577 [cytosol] + 1.7361 prot_Q9BUB5 [extracellular] => ADP [cytosol] + phosphoprotein [cytosol]
   Genes: MKNK1

110. (No40) (HMR_9577No40)
   pmet_HMR_9577 [cytosol] + 0.00099206 prot_Q9UQ07 [extracellular] => ADP [cytosol] + phosphoprotein [cytosol]
   Genes: MOK

111. (No41) (HMR_9577No41)
   pmet_HMR_9577 [cytosol] + 1.7361 prot_O94768 [extracellular] => ADP [cytosol] + phosphoprotein [cytosol]
   Genes: STK17B

112. (No42) (HMR_9577No42)
   pmet_HMR_9577 [cytosol] + 0.0010684 prot_Q9Y6R4 [extracellular] => ADP [cytosol] + phosphoprotein [cytosol]
   Genes: MAP3K4

113. (No43) (HMR_9577No43)
   pmet_HMR_9577 [cytosol] + 1.7361 prot_Q6P0Q8 [extracellular] => ADP [cytosol] + phosphoprotein [cytosol]
   Genes: MAST2

114. (No44) (HMR_9577No44)
   pmet_HMR_9577 [cytosol] + 1.7361 prot_Q9BQI3 [extracellular] => ADP [cytosol] + phosphoprotein [cytosol]
   Genes: EIF2AK1

115. (No45) (HMR_9577No45)
   pmet_HMR_9577 [cytosol] + 0.00028345 prot_Q9UBE8 [extracellular] => ADP [cytosol] + phosphoprotein [cytosol]
   Genes: NLK

116. (No46) (HMR_9577No46)
   pmet_HMR_9577 [cytosol] + 1.7361 prot_O14965 [extracellular] => ADP [cytosol] + phosphoprotein [cytosol]
   Genes: AURKA

117. (No47) (HMR_9577No47)
   pmet_HMR_9577 [cytosol] + 1.7361 prot_Q8IW41 [extracellular] => ADP [cytosol] + phosphoprotein [cytosol]
   Genes: MAPKAPK5

118. (No48) (HMR_9577No48)
   pmet_HMR_9577 [cytosol] + 0.0010684 prot_Q9NYL2 [extracellular] => ADP [cytosol] + phosphoprotein [cytosol]
   Genes: MAP3K20

119. (No49) (HMR_9577No49)
   pmet_HMR_9577 [cytosol] + 1.7361 prot_Q96QT4 [extracellular] => ADP [cytosol] + phosphoprotein [cytosol]
   Genes: TRPM7

120. (No50) (HMR_9577No50)
   pmet_HMR_9577 [cytosol] + 0.0010684 prot_Q13233 [extracellular] => ADP [cytosol] + phosphoprotein [cytosol]
   Genes: MAP3K1

121. (No51) (HMR_9577No51)
   pmet_HMR_9577 [cytosol] + 1.7361 prot_Q96SB4 [extracellular] => ADP [cytosol] + phosphoprotein [cytosol]
   Genes: SRPK1

122. (No52) (HMR_9577No52)
   pmet_HMR_9577 [cytosol] + 1.7361 prot_O00311 [extracellular] => ADP [cytosol] + phosphoprotein [cytosol]
   Genes: CDC7

123. (No53) (HMR_9577No53)
   pmet_HMR_9577 [cytosol] + 1.7361 prot_O60307 [extracellular] => ADP [cytosol] + phosphoprotein [cytosol]
   Genes: MAST3

124. (No54) (HMR_9577No54)
   pmet_HMR_9577 [cytosol] + 1.7361 prot_Q9HBH9 [extracellular] => ADP [cytosol] + phosphoprotein [cytosol]
   Genes: MKNK2

125. (No55) (HMR_9577No55)
   pmet_HMR_9577 [cytosol] + 0.00028345 prot_P28482 [extracellular] => ADP [cytosol] + phosphoprotein [cytosol]
   Genes: MAPK1

126. (No56) (HMR_9577No56)
   pmet_HMR_9577 [cytosol] + 0.00099206 prot_Q00532 [extracellular] => ADP [cytosol] + phosphoprotein [cytosol]
   Genes: CDKL1

127. (No57) (HMR_9577No57)
   pmet_HMR_9577 [cytosol] + 1.7361 prot_Q99986 [extracellular] => ADP [cytosol] + phosphoprotein [cytosol]
   Genes: VRK1

128. (No58) (HMR_9577No58)
   pmet_HMR_9577 [cytosol] + 1.7361 prot_Q9HBY8 [extracellular] => ADP [cytosol] + phosphoprotein [cytosol]
   Genes: SGK2

129. (No59) (HMR_9577No59)
   pmet_HMR_9577 [cytosol] + 1.7361 prot_Q13043 [extracellular] => ADP [cytosol] + phosphoprotein [cytosol]
   Genes: STK4

130. (No60) (HMR_9577No60)
   pmet_HMR_9577 [cytosol] + 1.7361 prot_P68400 [extracellular] => ADP [cytosol] + phosphoprotein [cytosol]
   Genes: CSNK2A1

131. (No61) (HMR_9577No61)
   pmet_HMR_9577 [cytosol] + 1.7361 prot_O14730 [extracellular] => ADP [cytosol] + phosphoprotein [cytosol]
   Genes: RIOK3

132. (No62) (HMR_9577No62)
   pmet_HMR_9577 [cytosol] + 1.7361 prot_Q9P1W9 [extracellular] => ADP [cytosol] + phosphoprotein [cytosol]
   Genes: PIM2

133. (No63) (HMR_9577No63)
   pmet_HMR_9577 [cytosol] + 0.00099206 prot_Q00536 [extracellular] => ADP [cytosol] + phosphoprotein [cytosol]
   Genes: CDK16

134. (No64) (HMR_9577No64)
   pmet_HMR_9577 [cytosol] + 1.7361 prot_Q9Y6E0 [extracellular] => ADP [cytosol] + phosphoprotein [cytosol]
   Genes: STK24

135. (No65) (HMR_9577No65)
   pmet_HMR_9577 [cytosol] + 0.00028345 prot_P27361 [extracellular] => ADP [cytosol] + phosphoprotein [cytosol]
   Genes: MAPK3

136. (No66) (HMR_9577No66)
   pmet_HMR_9577 [cytosol] + 1.7361 prot_Q96BR1 [extracellular] => ADP [cytosol] + phosphoprotein [cytosol]
   Genes: SGK3

137. (No67) (HMR_9577No67)
   pmet_HMR_9577 [cytosol] + 5.0505e-06 prot_O43353 [extracellular] => ADP [cytosol] + phosphoprotein [cytosol]
   Genes: RIPK2

138. (No68) (HMR_9577No68)
   pmet_HMR_9577 [cytosol] + 2.8058e-05 prot_O14920 [extracellular] => ADP [cytosol] + phosphoprotein [cytosol]
   Genes: IKBKB

139. (No69) (HMR_9577No69)
   pmet_HMR_9577 [cytosol] + 1.7361 prot_Q13188 [extracellular] => ADP [cytosol] + phosphoprotein [cytosol]
   Genes: STK3

140. (No70) (HMR_9577No70)
   pmet_HMR_9577 [cytosol] + 1.7361 prot_Q09013 [extracellular] => ADP [cytosol] + phosphoprotein [cytosol]
   Genes: DMPK

141. (No71) (HMR_9577No71)
   pmet_HMR_9577 [cytosol] + 2.1368e-06 prot_Q8IV63 [extracellular] => ADP [cytosol] + phosphoprotein [cytosol]
   Genes: VRK3

142. (No72) (HMR_9577No72)
   5.291e-05 prot_Q9Y463 [extracellular] + pmet_HMR_9577 [cytosol] => ADP [cytosol] + phosphoprotein [cytosol]
   Genes: DYRK1B

143. (No73) (HMR_9577No73)
   pmet_HMR_9577 [cytosol] + 1.7361 prot_P31751 [extracellular] => ADP [cytosol] + phosphoprotein [cytosol]
   Genes: AKT2

144. (No74) (HMR_9577No74)
   pmet_HMR_9577 [cytosol] + 2.8058e-05 prot_Q9BZL6 [extracellular] => ADP [cytosol] + phosphoprotein [cytosol]
   Genes: PRKD2

145. (No75) (HMR_9577No75)
   pmet_HMR_9577 [cytosol] + 1.7361 prot_Q9Y2H9 [extracellular] => ADP [cytosol] + phosphoprotein [cytosol]
   Genes: MAST1

146. (No76) (HMR_9577No76)
   pmet_HMR_9577 [cytosol] + 0.00099206 prot_Q00534 [extracellular] => ADP [cytosol] + phosphoprotein [cytosol]
   Genes: CDK6

147. (No77) (HMR_9577No77)
   pmet_HMR_9577 [cytosol] + 2.1368e-06 prot_Q9UGJ0 [extracellular] => ADP [cytosol] + phosphoprotein [cytosol]
   Genes: PRKAG2

148. (No78) (HMR_9577No78)
   pmet_HMR_9577 [cytosol] + 1.7361 prot_P53667 [extracellular] => ADP [cytosol] + phosphoprotein [cytosol]
   Genes: LIMK1

149. (No79) (HMR_9577No79)
   pmet_HMR_9577 [cytosol] + 2.8058e-05 prot_P36897 [extracellular] => ADP [cytosol] + phosphoprotein [cytosol]
   Genes: TGFBR1

150. (No80) (HMR_9577No80)
   5.291e-05 prot_Q15569 [extracellular] + pmet_HMR_9577 [cytosol] => ADP [cytosol] + phosphoprotein [cytosol]
   Genes: TESK1

151. (No81) (HMR_9577No81)
   pmet_HMR_9577 [cytosol] + 0.00028345 prot_P45983 [extracellular] => ADP [cytosol] + phosphoprotein [cytosol]
   Genes: MAPK8

152. (No82) (HMR_9577No82)
   pmet_HMR_9577 [cytosol] + 2.8058e-05 prot_P36894 [extracellular] => ADP [cytosol] + phosphoprotein [cytosol]
   Genes: BMPR1A

153. (No83) (HMR_9577No83)
   pmet_HMR_9577 [cytosol] + 0.0010684 prot_P41279 [extracellular] => ADP [cytosol] + phosphoprotein [cytosol]
   Genes: MAP3K8

154. (No84) (HMR_9577No84)
   pmet_HMR_9577 [cytosol] + 1.7361 prot_P23443 [extracellular] => ADP [cytosol] + phosphoprotein [cytosol]
   Genes: RPS6KB1

155. (No85) (HMR_9577No85)
   pmet_HMR_9577 [cytosol] + 2.1368e-06 prot_P10644 [extracellular] => ADP [cytosol] + phosphoprotein [cytosol]
   Genes: PRKAR1A

156. (No86) (HMR_9577No86)
   0.003268 prot_P52564 [extracellular] + pmet_HMR_9577 [cytosol] => ADP [cytosol] + phosphoprotein [cytosol]
   Genes: MAP2K6

157. (No87) (HMR_9577No87)
   pmet_HMR_9577 [cytosol] + 1.7361 prot_Q9H422 [extracellular] => ADP [cytosol] + phosphoprotein [cytosol]
   Genes: HIPK3

158. (No88) (HMR_9577No88)
   pmet_HMR_9577 [cytosol] + 2.8058e-05 prot_Q96RR4 [extracellular] => ADP [cytosol] + phosphoprotein [cytosol]
   Genes: CAMKK2

159. (No89) (HMR_9577No89)
   pmet_HMR_9577 [cytosol] + 0.00028345 prot_Q16539 [extracellular] => ADP [cytosol] + phosphoprotein [cytosol]
   Genes: MAPK14

160. (No90) (HMR_9577No90)
   pmet_HMR_9577 [cytosol] + 1.7361 prot_Q15208 [extracellular] => ADP [cytosol] + phosphoprotein [cytosol]
   Genes: STK38

161. (No91) (HMR_9577No91)
   pmet_HMR_9577 [cytosol] + 1.7361 prot_Q9UPZ9 [extracellular] => ADP [cytosol] + phosphoprotein [cytosol]
   Genes: CILK1

162. (No92) (HMR_9577No92)
   pmet_HMR_9577 [cytosol] + 1.7361 prot_Q13523 [extracellular] => ADP [cytosol] + phosphoprotein [cytosol]
   Genes: PRP4K

163. (No93) (HMR_9577No93)
   5.291e-05 prot_P33981 [extracellular] + pmet_HMR_9577 [cytosol] => ADP [cytosol] + phosphoprotein [cytosol]
   Genes: TTK

164. (No94) (HMR_9577No94)
   pmet_HMR_9577 [cytosol] + 2.1368e-06 prot_Q9Y5P4 [extracellular] => ADP [cytosol] + phosphoprotein [cytosol]
   Genes: CERT1

165. (No95) (HMR_9577No95)
   5.291e-05 prot_Q9HAZ1 [extracellular] + pmet_HMR_9577 [cytosol] => ADP [cytosol] + phosphoprotein [cytosol]
   Genes: CLK4

166. (No96) (HMR_9577No96)
   pmet_HMR_9577 [cytosol] + 1.7361 prot_P48729 [extracellular] => ADP [cytosol] + phosphoprotein [cytosol]
   Genes: CSNK1A1

167. (No97) (HMR_9577No97)
   pmet_HMR_9577 [cytosol] + 2.1368e-06 prot_P13861 [extracellular] => ADP [cytosol] + phosphoprotein [cytosol]
   Genes: PRKAR2A

168. (No98) (HMR_9577No98)
   pmet_HMR_9577 [cytosol] + 1.7361 prot_Q16644 [extracellular] => ADP [cytosol] + phosphoprotein [cytosol]
   Genes: MAPKAPK3

169. (No99) (HMR_9577No99)
   pmet_HMR_9577 [cytosol] + 2.8058e-05 prot_Q13705 [extracellular] => ADP [cytosol] + phosphoprotein [cytosol]
   Genes: ACVR2B

170. (No100) (HMR_9577No100)
   pmet_HMR_9577 [cytosol] + 1.7361 prot_P51957 [extracellular] => ADP [cytosol] + phosphoprotein [cytosol]
   Genes: NEK4